A KEGG organism pathway
Organism: Staphylococcus aureus subsp. aureus ST228/16125 (MRSA) (Prokaryotes > Bacteria > Bacilli > Staphylococcus)
Projected from a reference pathway through KEGG orthologs, so not all of it need apply to this organism.

Reaction sequence 1
Step 1: Oxaloacetate + Acetyl-CoA => Citrate. Citrate + CoA <=> Acetyl-CoA + H2O + Oxaloacetate (R00351, EC 2.3.3.5). Catalysed by 2-methylcitrate synthase: citZ (SAI5S5_1012320).
Step 2: Citrate => Isocitrate. Citrate <=> cis-Aconitate + H2O (R01325, EC 4.2.1.3). Catalysed by aconitate hydratase A / 2-methylisocitrate dehydratase: acnA (SAI5S5_1009660). Then: Isocitrate <=> cis-Aconitate + H2O (R01900, EC 4.2.1.3). Catalysed by aconitate hydratase A / 2-methylisocitrate dehydratase: acnA. Alternatively: Citrate <=> Isocitrate (R01324, EC 4.2.1.3). Catalysed by aconitate hydratase A / 2-methylisocitrate dehydratase: acnA.
Step 3: Isocitrate => 2-Oxoglutarate. Isocitrate + NADP+ <=> Oxalosuccinate + NADPH + H+ (R01899, EC 1.1.1.42). Catalysed by isocitrate dehydrogenase: icd (SAI5S5_1012310). Then: Oxalosuccinate <=> 2-Oxoglutarate + CO2 (R00268, EC 1.1.1.42). Catalysed by isocitrate dehydrogenase: icd. Alternatively: Isocitrate + NADP+ <=> 2-Oxoglutarate + CO2 + NADPH + H+ (R00267, EC 1.1.1.42). Catalysed by isocitrate dehydrogenase: icd.

Reaction sequence 2
Step 1: 3-Methyl-2-oxobutanoic acid + Acetyl-CoA => alpha-Isopropylmalate. alpha-Isopropylmalate + CoA <=> Acetyl-CoA + 3-Methyl-2-oxobutanoic acid + H2O (R01213, EC 2.3.3.13). Catalysed by 2-isopropylmalate synthase: SAI5S5_1006820, leuA (SAI5S5_1015060).
Step 2: alpha-Isopropylmalate => (2R,3S)-3-Isopropylmalate. alpha-Isopropylmalate <=> 2-Isopropylmaleate + H2O (R03968, EC 4.2.1.33). Catalysed by 3-isopropylmalate/(R)-2-methylmalate dehydratase large subunit: leuC (SAI5S5_1015080); 3-isopropylmalate/(R)-2-methylmalate dehydratase small subunit: leuD (SAI5S5_1015090). Then: (2R,3S)-3-Isopropylmalate <=> 2-Isopropylmaleate + H2O (R04001, EC 4.2.1.33). Catalysed by 3-isopropylmalate/(R)-2-methylmalate dehydratase large subunit: leuC; 3-isopropylmalate/(R)-2-methylmalate dehydratase small subunit: leuD.
Step 3: (2R,3S)-3-Isopropylmalate => 4-Methyl-2-oxopentanoate. (2R,3S)-3-Isopropylmalate + NAD+ <=> (2S)-2-Isopropyl-3-oxosuccinate + NADH + H+ (R04426, EC 1.1.1.85). Catalysed by 3-isopropylmalate dehydrogenase: leuB (SAI5S5_1015070). Then: 4-Methyl-2-oxopentanoate + CO2 <=> (2S)-2-Isopropyl-3-oxosuccinate (R01652). Non-enzymatic.

Reaction sequence 3
Step 1: Pyruvate => (S)-2-Acetolactate. (S)-2-Acetolactate + CO2 <=> 2 Pyruvate (R00226, EC 2.2.1.6). Catalysed by acetolactate synthase I/II/III large subunit: ilvB (SAI5S5_1015040), alsS (SAI5S5_1016370).
Step 2: (S)-2-Acetolactate <=> 3-Hydroxy-3-methyl-2-oxobutanoic acid (R05071, EC 1.1.1.86). Catalysed by ketol-acid reductoisomerase: ilvC (SAI5S5_1015050).
Step 3: 3-Hydroxy-3-methyl-2-oxobutanoic acid => (R)-2,3-Dihydroxy-3-methylbutanoate. (R)-2,3-Dihydroxy-3-methylbutanoate + NADP+ <=> 3-Hydroxy-3-methyl-2-oxobutanoic acid + NADPH + H+ (R04440, EC 1.1.1.86). Catalysed by ketol-acid reductoisomerase: ilvC.
* Alternative to steps 2-3: (S)-2-Acetolactate => (R)-2,3-Dihydroxy-3-methylbutanoate. (R)-2,3-Dihydroxy-3-methylbutanoate + NADP+ <=> (S)-2-Acetolactate + NADPH + H+ (R04439, EC 1.1.1.86). Catalysed by ketol-acid reductoisomerase: ilvC.
Step 4: (R)-2,3-Dihydroxy-3-methylbutanoate => 3-Methyl-2-oxobutanoic acid. (R)-2,3-Dihydroxy-3-methylbutanoate <=> 3-Methyl-2-oxobutanoic acid + H2O (R04441, EC 4.2.1.9). Catalysed by dihydroxy-acid dehydratase: ilvD (SAI5S5_1015030).
Step 5: 3-Methyl-2-oxobutanoic acid <=> L-Valine. L-Valine + 2-Oxoglutarate <=> 3-Methyl-2-oxobutanoic acid + L-Glutamate (R01214, EC 2.6.1.42). Catalysed by branched-chain amino acid aminotransferase: ilvE (SAI5S5_1004220).
Step 6: New starting compound: 2-Oxobutanoate => (S)-2-Aceto-2-hydroxybutanoate. Pyruvate + 2-Oxobutanoate <=> (S)-2-Aceto-2-hydroxybutanoate + CO2 (R08648, EC 2.2.1.6). Catalysed by acetolactate synthase I/II/III large subunit: ilvB, alsS.
Step 7: (S)-2-Aceto-2-hydroxybutanoate <=> (R)-3-Hydroxy-3-methyl-2-oxopentanoate (R05069, EC 1.1.1.86). Catalysed by ketol-acid reductoisomerase: ilvC.
Step 8: (R)-3-Hydroxy-3-methyl-2-oxopentanoate => (R)-2,3-Dihydroxy-3-methylpentanoate. (R)-2,3-Dihydroxy-3-methylpentanoate + NADP+ <=> (R)-3-Hydroxy-3-methyl-2-oxopentanoate + NADPH + H+ (R05068, EC 1.1.1.86). Catalysed by ketol-acid reductoisomerase: ilvC.
Step 9: (R)-2,3-Dihydroxy-3-methylpentanoate => (S)-3-Methyl-2-oxopentanoic acid. (R)-2,3-Dihydroxy-3-methylpentanoate <=> (S)-3-Methyl-2-oxopentanoic acid + H2O (R05070, EC 4.2.1.9). Catalysed by dihydroxy-acid dehydratase: ilvD.
Step 10: (S)-3-Methyl-2-oxopentanoic acid <=> L-Isoleucine. L-Isoleucine + 2-Oxoglutarate <=> (S)-3-Methyl-2-oxopentanoic acid + L-Glutamate (R02199, EC 2.6.1.42). Catalysed by branched-chain amino acid aminotransferase: ilvE.

Reaction sequence 4 (genes listed for only part of it)
Step 1: L-Glutamate => N-Acetyl-L-glutamate. Acetyl-CoA + L-Glutamate <=> CoA + N-Acetyl-L-glutamate (R00259, EC 2.3.1.1). Catalysed by glutamate N-acetyltransferase / amino-acid N-acetyltransferase: argJ (SAI5S5_1001320).
Step 2: N-Acetyl-L-glutamate => N-Acetyl-L-glutamate 5-phosphate. ATP + N-Acetyl-L-glutamate <=> ADP + N-Acetyl-L-glutamate 5-phosphate (R02649, EC 2.7.2.8). Catalysed by acetylglutamate kinase: argB (SAI5S5_1001310).
Step 3: N-Acetyl-L-glutamate 5-phosphate => N-Acetyl-L-glutamate 5-semialdehyde. N-Acetyl-L-glutamate 5-semialdehyde + Orthophosphate + NADP+ <=> N-Acetyl-L-glutamate 5-phosphate + NADPH + H+ (R03443, EC 1.2.1.38). Catalysed by N-acetyl-gamma-glutamyl-phosphate reductase: argC (SAI5S5_1001330).
Step 4: N-Acetyl-L-glutamate 5-semialdehyde => N-Acetylornithine. Reaction R02283. No gene is listed for this step.
Step 5: N-Acetylornithine => L-Ornithine. N-Acetylornithine + L-Glutamate <=> L-Ornithine + N-Acetyl-L-glutamate (R02282, EC 2.3.1.35). Catalysed by glutamate N-acetyltransferase / amino-acid N-acetyltransferase: argJ.

Reaction sequence 5 (genes listed for only part of it)
Step 1: Pyruvate => (R)-2-Methylmalate. Reaction R07399. No gene is listed for this step.
Step 2: (R)-2-Methylmalate => 2-Methylmaleate. (R)-2-Methylmalate <=> 2-Methylmaleate + H2O (R03896, EC 4.2.1.35). Catalysed by 3-isopropylmalate/(R)-2-methylmalate dehydratase large subunit: leuC; 3-isopropylmalate/(R)-2-methylmalate dehydratase small subunit: leuD.
Step 3: 2-Methylmaleate => D-erythro-3-Methylmalate. 2-Methylmaleate + H2O <=> D-erythro-3-Methylmalate (R03898, EC 4.2.1.35). Catalysed by 3-isopropylmalate/(R)-2-methylmalate dehydratase large subunit: leuC; 3-isopropylmalate/(R)-2-methylmalate dehydratase small subunit: leuD.
Step 4: D-erythro-3-Methylmalate => 2-Oxobutanoate. 2-Oxobutanoate + CO2 + NADH + H+ <=> D-erythro-3-Methylmalate + NAD+ (R00994, EC 1.1.1.85). Catalysed by 3-isopropylmalate dehydrogenase: leuB.

Further reactions
* L-Aspartate => 4-Phospho-L-aspartate. ATP + L-Aspartate <=> ADP + 4-Phospho-L-aspartate (R00480, EC 2.7.2.4). Catalysed by aspartate kinase: SAI5S5_1009500, lysC (SAI5S5_1010030).
* 4-Phospho-L-aspartate => L-Aspartate 4-semialdehyde. L-Aspartate 4-semialdehyde + Orthophosphate + NADP+ <=> 4-Phospho-L-aspartate + NADPH + H+ (R02291, EC 1.2.1.11). Catalysed by aspartate-semialdehyde dehydrogenase: asd (SAI5S5_1010040).
* 2-Oxoglutarate => Succinyl-CoA. 2 Reduced ferredoxin + Succinyl-CoA + CO2 + 2 H+ <=> 2 Oxidized ferredoxin + 2-Oxoglutarate + CoA (R01197, EC 1.2.7.11, 1.2.7.3). Catalysed by 2-oxoglutarate/2-oxoacid ferredoxin oxidoreductase subunit alpha: SAI5S5_1009240; 2-oxoglutarate/2-oxoacid ferredoxin oxidoreductase subunit beta: SAI5S5_1009250.
* 2-Oxoglutarate => Succinyl-CoA. 2-Oxoglutarate + CoA + NAD+ <=> Succinyl-CoA + CO2 + NADH + H+ (R08549, EC 1.2.1.105). Catalysed by 2-oxoglutarate dehydrogenase E1 component: odhA (SAI5S5_1010180); dihydrolipoyl dehydrogenase: pdhD (SAI5S5_1007760), SAI5S5_1011010; 2-oxoglutarate dehydrogenase E2 component (dihydrolipoamide succinyltransferase): odhB (SAI5S5_1010170).
* 2-Oxoadipate => Glutaryl-CoA. 2-Oxoadipate + CoA + NAD+ <=> Glutaryl-CoA + CO2 + NADH + H+ (R01933, EC 1.2.1.-). Catalysed by dihydrolipoyl dehydrogenase: pdhD, SAI5S5_1011010; 2-oxoglutarate dehydrogenase E2 component (dihydrolipoamide succinyltransferase): odhB.
* Pyruvate => Acetyl-CoA. Pyruvate + CoA + NAD+ <=> Acetyl-CoA + CO2 + NADH + H+ (R00209, EC 1.2.1.104). Catalysed by pyruvate dehydrogenase E1 component subunit alpha: pdhA (SAI5S5_1007730); pyruvate dehydrogenase E1 component subunit beta: pdhB (SAI5S5_1007740); dihydrolipoyl dehydrogenase: pdhD, SAI5S5_1011010; pyruvate dehydrogenase E2 component (dihydrolipoyllysine-residue acetyltransferase): pdhC (SAI5S5_1007750).
* Pyruvate => Acetyl-CoA. 2 Reduced ferredoxin + Acetyl-CoA + CO2 + 2 H+ <=> 2 Oxidized ferredoxin + Pyruvate + CoA (R01196, EC 1.2.7.11). Catalysed by 2-oxoglutarate/2-oxoacid ferredoxin oxidoreductase subunit alpha: SAI5S5_1009240; 2-oxoglutarate/2-oxoacid ferredoxin oxidoreductase subunit beta: SAI5S5_1009250.
* (S)-2-Acetolactate => (R)-Acetoin. (S)-2-Acetolactate <=> (R)-Acetoin + CO2 (R02948, EC 4.1.1.5). Catalysed by acetolactate decarboxylase: SAI5S5_1016360, SAI5S5_1019360.
* 3-Methyl-2-oxobutanoic acid => 2-Methylpropanoyl-CoA. 3-Methyl-2-oxobutanoic acid + CoA + NAD+ <=> 2-Methylpropanoyl-CoA + CO2 + NADH + H+ (R01210, EC 1.2.1.25). Catalysed by 2-oxoisovalerate dehydrogenase E1 component subunit alpha: bfmBAA (SAI5S5_1011000); 2-oxoisovalerate dehydrogenase E1 component subunit beta: bfmBAB (SAI5S5_1010990); dihydrolipoyl dehydrogenase: pdhD, SAI5S5_1011010; 2-oxoisovalerate dehydrogenase E2 component (dihydrolipoyl transacylase): bmfBB (SAI5S5_1010980).
* 2-Oxobutanoate <=> (S)-2-Aminobutanoate. (S)-2-Aminobutanoate + 2-Oxoglutarate <=> 2-Oxobutanoate + L-Glutamate (R10991, EC 2.6.1.42). Catalysed by branched-chain amino acid aminotransferase: ilvE.
* (S)-3-Methyl-2-oxopentanoic acid => (S)-2-Methylbutanoyl-CoA. (S)-3-Methyl-2-oxopentanoic acid + CoA + NAD+ <=> (S)-2-Methylbutanoyl-CoA + CO2 + NADH + H+ (R03171, EC 1.2.1.25). Catalysed by 2-oxoisovalerate dehydrogenase E1 component subunit alpha: bfmBAA; 2-oxoisovalerate dehydrogenase E1 component subunit beta: bfmBAB; dihydrolipoyl dehydrogenase: pdhD, SAI5S5_1011010; 2-oxoisovalerate dehydrogenase E2 component (dihydrolipoyl transacylase): bmfBB.
* alpha-Isopropylmalate => (2R,3S)-3-Isopropylmalate. (2R,3S)-3-Isopropylmalate <=> alpha-Isopropylmalate (R10170, EC 4.2.1.33). Catalysed by 3-isopropylmalate/(R)-2-methylmalate dehydratase large subunit: leuC; 3-isopropylmalate/(R)-2-methylmalate dehydratase small subunit: leuD.
* (2R,3S)-3-Isopropylmalate => 4-Methyl-2-oxopentanoate. (2R,3S)-3-Isopropylmalate + NAD+ <=> 4-Methyl-2-oxopentanoate + CO2 + NADH + H+ (R10052, EC 1.1.1.85). Catalysed by 3-isopropylmalate dehydrogenase: leuB.
* 4-Methyl-2-oxopentanoate <=> L-Leucine. L-Leucine + 2-Oxoglutarate <=> 4-Methyl-2-oxopentanoate + L-Glutamate (R01090, EC 2.6.1.42). Catalysed by branched-chain amino acid aminotransferase: ilvE.
* 4-Methyl-2-oxopentanoate => 3-Methylbutanoyl-CoA. 4-Methyl-2-oxopentanoate + CoA + NAD+ <=> 3-Methylbutanoyl-CoA + CO2 + NADH + H+ (R01651, EC 1.2.1.25). Catalysed by 2-oxoisovalerate dehydrogenase E1 component subunit alpha: bfmBAA; 2-oxoisovalerate dehydrogenase E1 component subunit beta: bfmBAB; dihydrolipoyl dehydrogenase: pdhD, SAI5S5_1011010; 2-oxoisovalerate dehydrogenase E2 component (dihydrolipoyl transacylase): bmfBB.
* 2-(2'-Methylthio)ethylmalic acid <=> 3-(2'-Methylthio)ethylmalic acid (R08620, EC 4.2.1.170). Catalysed by 3-isopropylmalate/(R)-2-methylmalate dehydratase large subunit: leuC.
* Links 2-Oxo-5-methylthiopentanoic acid and Homomethionine. 2-Oxo-5-methylthiopentanoic acid + L-Amino acid <=> Homomethionine + 2-Oxo acid (R08622, EC 2.6.1.-). Catalysed by branched-chain amino acid aminotransferase: ilvE.
* 2-(3'-Methylthio)propylmalic acid <=> 3-(3'-Methylthio)propylmalic acid (R08624, EC 4.2.1.170). Catalysed by 3-isopropylmalate/(R)-2-methylmalate dehydratase large subunit: leuC.
* Links 2-Oxo-6-methylthiohexanoic acid and Dihomomethionine. 2-Oxo-6-methylthiohexanoic acid + L-Amino acid <=> Dihomomethionine + 2-Oxo acid (R08626, EC 2.6.1.-). Catalysed by branched-chain amino acid aminotransferase: ilvE.
* 2-(4'-Methylthio)butylmalic acid <=> 3-(4'-Methylthio)butylmalic acid (R08628, EC 4.2.1.170). Catalysed by 3-isopropylmalate/(R)-2-methylmalate dehydratase large subunit: leuC.
* 2-(5'-Methylthio)pentylmalic acid <=> 3-(5'-Methylthio)pentylmalic acid (R08634, EC 4.2.1.170). Catalysed by 3-isopropylmalate/(R)-2-methylmalate dehydratase large subunit: leuC.
* 2-(6'-Methylthio)hexylmalic acid <=> 3-(6'-Methylthio)hexylmalic acid (R08641, EC 4.2.1.170). Catalysed by 3-isopropylmalate/(R)-2-methylmalate dehydratase large subunit: leuC.
* 2-(7'-Methylthio)heptylmalic acid <=> 3-(7'-Methylthio)heptylmalic acid (R08645, EC 4.2.1.170). Catalysed by 3-isopropylmalate/(R)-2-methylmalate dehydratase large subunit: leuC.

The pathway described above: 2-Oxocarboxylic acid metabolism - Staphylococcus aureus subsp. aureus ST228/16125 (MRSA)
KEGG pathway sauw01210
Class: Pathway map

2-Oxocarboxylic acids, also called 2-oxo acids and alpha-keto acids, are the most elementary set of metabolites that includes pyruvate (2-oxopropanoate), 2-oxobutanoate, oxaloacetate (2-oxosuccinate) and 2-oxoglutarate. This diagram illustrates the architecture of chain extension and modification reaction modules for 2-oxocarboxylic acids. The chain extension module RM001 is a tricarboxylic pathway where acetyl-CoA derived carbon is used to extend the chain length by one. The chain modification modules RM002 (including RM032) and RM033, together with a reductive amination step (RC00006 or RC00036), generate basic and branched-chain amino acids, respectively. The modification module RM030 is used in the biosynthesis of glucosinolates, a class of plant secondary metabolites, for conversion to oxime followed by addition of thio-glucose moiety. Furthermore, the chain extension from 2-oxoadipate to 2-oxosuberate is followed by coenzyme B biosynthesis in methonogenic archaea.

Modules complete in this genome
* Citrate cycle, first carbon oxidation, oxaloacetate => 2-oxoglutarate (M00010)
* Citrate cycle, second carbon oxidation, 2-oxoglutarate => oxaloacetate (M00011)
* Leucine biosynthesis, 2-oxoisovalerate => 2-oxoisocaproate (M00432)
* Pyruvate oxidation, pyruvate => acetyl-CoA (M00307)
